AGORA2 Acinetobacter baumannii 53264: Nitrogen metabolism
Organism: Acinetobacter baumannii 53264
3 reactions and 2 genes.

1. nitrate reductase NADH, EC 1.7.1.1
   H+ + NADH + Nitrate => H2O + NAD+ + Nitrite  (cytosol)
   Genes: 1216295.3.2111_34.peg

2. nitrate reductase NADPH, EC 1.7.1.3
   H+ + NADPH + Nitrate => H2O + NADP+ + Nitrite  (cytosol)
   Genes: 1216295.3.2111_34.peg
   MetaNetX MNXR6576

3. Ureidoglycolate hydrolase, EC 3.5.3.19
   H2O + 2 H+ + (-)-Ureidoglycolate => CO2 + glyoxylate + 2 Ammonium  (cytosol)
   Genes: B495_RS0117900
   MetaNetX MNXR84388